One subsystem of AGORA2 Staphylococcus aureus M0306, a genome-scale metabolic model of Staphylococcus aureus M0306, version 2.01: 5 reactions and 7 genes.

reaction | equation | compartment | EC | gene rule | PMID
Acetoacetyl Coenzyme A:Acetate Coa-Transferase | Acetoacetate + ATP + Coenzyme A → Acetoacetyl-CoA + AMP + Diphosphate | cytosol | 6.2.1.16 | unknown gene and (UGQ_RS06565 or UGQ_RS04715 or UGQ_RS04985) | -
2-Oxobutanoate formate lyase | 2-Oxobutanoate + Coenzyme A → Formate + Propanoyl-CoA | cytosol | 2.3.1.54 | UGQ_RS04945 | -
Phosphate acetyltransferase | hydrogenphosphate + Propanoyl-CoA → Coenzyme A + Propanoyl phosphate | cytosol | 2.3.1.8 | UGQ_RS06630 | -
Propionate kinase | ADP + Propanoyl phosphate ⇌ ATP + Propionate | cytosol | 2.7.2.1 | UGQ_RS12410 | -
Acetate Coenzyme A Ligase (ADP-Forming) | ATP + Coenzyme A + Propionate → ADP + hydrogenphosphate + Propanoyl-CoA | cytosol | 6.2.1.13 | UGQ_RS12520 and unknown gene | -

Genes: UGQ_RS06565, UGQ_RS04715, UGQ_RS04985, UGQ_RS12520, UGQ_RS04945, UGQ_RS12410, UGQ_RS06630

Subsystem: Propanoate metabolism